One subsystem of Supplementary_file_1_iZM516 (AaroncrowAries/etiZM564), a genome-scale metabolic model of Zymomonas mobilis subsp. mobilis ZM4 = ATCC 31821: 14 reactions and 18 genes.
The model file names no subsystems; reactions are grouped by the subsystem or pathway that their identifiers have in BiGG, VMH, KEGG or MetaCyc, so a group may be only a fragment of its pathway.

- ATP + PRPP -> PPi + H+ + Phosphoribosyl-ATP in the cytosol. 1 5 phospho D ribosyl ATP diphosphate phospho alpha D ribosyl transferase (EC 2.4.2.17), encoded by hisG or hisZ.
- H2O + Phosphoribosyl-ATP -> PPi + 2 H+ + Phosphoribosyl-AMP in the cytosol. Phosphoribosyl-ATP pyrophosphohydrolase (EC 3.6.1.31), encoded by hisI and hisE.
- H2O + Phosphoribosyl-AMP <-> phosphoribosylformiminoaicar-phosphate in the cytosol. 1-(5-phospho-D-ribosyl)-AMP 1,6-hydrolase (EC 3.5.4.19), encoded by hisI and hisE.
- phosphoribosylformiminoaicar-phosphate <-> phosphoribulosylformimino-AICAR-phosphate in the cytosol. N 5 Phospho D ribosylformimino 5 amino 1 5 phospho D ribosyl 4 imidazolecarboxamide ketol isomerase (EC 5.3.1.16), encoded by hisA.
- L-Glutamine + phosphoribulosylformimino-AICAR-phosphate -> L-Glutamate + H+ + D-erythro-imidazol-glycerol-phosphate + AICAR in the cytosol. Imidazole-glycerol-3-phosphate synthase (EC 4.3.2.10), encoded by hisH and hisF.
- L-Glutamate + Formamide -> H2O + N-Formimino-L-glutamate in the cytosol. N-Formimino-L-glutamate formiminohydrolase (EC 3.5.3.8), encoded by purH.
- L-Glutamate + 5-Formiminotetrahydrofolate <-> Tetrahydrofolate + N-Formimino-L-glutamate in the cytosol. 5-Formiminotetrahydrofolate:L-glutamate N-formiminotransferase (EC 2.1.2.5), encoded by fmt.
- 2-Oxoglutarate + L-histidinol-phosphate <-> L-Glutamate + imidazole acetol-phosphate in the cytosol. 5-Amino-2-oxopentanoate:2-oxoglutarate aminotransferase (EC 2.6.1.9), encoded by hisC1 or (hisC4 and hisC1) or (hisC2 and hisC1) or (hisC3 and hisC1).
- D-erythro-imidazol-glycerol-phosphate -> H2O + imidazole acetol-phosphate in the cytosol. D-erythro-1-(Imidazol-4-yl)glycerol 3-phosphate hydro-lyase (EC 4.2.1.19), encoded by hisB.
- H2O + 4-Imidazolone-5-propanoate -> N-Formimino-L-glutamate in the cytosol. 4-imidazolone-5-propanoate amidohydrolase (EC 3.5.2.7), encoded by rocF.
- H2O + L-histidinol-phosphate -> Phosphate + L-Histidinol in the cytosol. L-Histidinol-phosphate phosphohydrolase (EC 3.1.3.15), encoded by cbbF3.
- NAD + L-Histidinol <-> NADH + H+ + L-Histidinal in the cytosol. L-Histidinol:NAD+ oxidoreductase (EC 1.1.1.23), encoded by hisD.
- H2O + NAD + L-Histidinal -> NADH + 2 H+ + L-Histidine in the cytosol. L-Histidinal:NAD+ oxidoreductase (EC 1.1.1.23), encoded by hisD or hisD.
- H+ + L-Histidine -> CO2 + Histamine in the cytosol. L histidine carboxy lyase histamine forming (EC 4.1.1.22), encoded by ppc.

Subsystem: Histidine metabolism